One subsystem of Oscillatoria-nigro-viridis (paromita98/RECONSTRUCTION-OF-GENOME-SCALE-METABOLIC-MODEL), a genome-scale metabolic model of an organism or community that the file does not name: 6 reactions and 3 genes.

reaction | equation | compartment | EC | gene rule | PMID
L-arogenate hydro-lyase (decarboxylating; L-phenylalanine-forming) | H+ + Pretyrosine → H2O + CO2 + L-Phenylalanine | cytosol | 4.2.1.51 | - | -
L-Phenylalanine:2-oxoglutarate aminotransferase | 2-Oxoglutarate + L-Phenylalanine ⇌ L-Glutamate + Phenylpyruvate | cytosol | 2.6.1.1, 2.6.1.57, 2.6.1.27 | NC_019729_1_1965536_1966696 or NC_019729_1_4043590_4044735 | -
L-Tyrosine:2-oxoglutarate aminotransferase | 2-Oxoglutarate + L-Tyrosine ⇌ L-Glutamate + p-hydroxyphenylpyruvate | cytosol | 2.6.1.1 | NC_019729_1_1965536_1966696 or NC_019729_1_4043590_4044735 | -
2-keto-4-methylthiobutyrate transamination | L-Glutamate + 4-methylthio 2-oxobutyrate ⇌ 2-Oxoglutarate + L-Methionine | cytosol | 2.6.1.57 | NC_019729_1_2552371_2551208 or NC_019729_1_4043590_4044735 | -
L-arogenate:2-oxoglutarate aminotransferase | Oxaloacetate + Pretyrosine ⇌ L-Aspartate + Prephenate | cytosol | 2.6.1.78 | NC_019729_1_1965536_1966696 or NC_019729_1_4043590_4044735 | -
prephenate hydro-lyase (decarboxylating; phenylpyruvate-forming) | H+ + Prephenate → H2O + CO2 + Phenylpyruvate | cytosol | 4.2.1.51 | - | -

Genes: NC_019729_1_1965536_1966696, NC_019729_1_4043590_4044735, NC_019729_1_2552371_2551208

Subsystem: L-phenylalanine biosynthesis III (cytosolic, plants)